Pathway: Flagellar assembly - Phaeobacter inhibens 2.10
KEGG pathway pgl02040
Organism: Phaeobacter inhibens 2.10 (Prokaryotes > Bacteria > Alphaproteobacteria > Phaeobacter)
The steps and any description are KEGG's general ones. This genome's genes are matched to them by orthology.
Class: Cellular Processes > Cell motility

Genes:
  fliE (PGA2_c34010): putative flagellar hook-basal body complex protein FliE [K02408]
  fliF (PGA2_c33840): flagellar M-ring protein FliF [K02409]
  fliG (PGA2_c17890): putative flagellar motor switch protein FliG [K02410]
  fliI (PGA2_c34040): flagellum-specific ATP synthase FliI [K02412; EC 7.4.2.8]
  fliL1 (PGA2_c33850): putative flagellar basal body-associated protein FliL [K02415]
  fliL2 (PGA2_c33950): putative flagellar basal body-associated protein FliL [K02415]
  PGA2_c12700: hypothetical protein [K02416]
  fliN (PGA2_c33820): flagellar motor switch protein FliN [K02417]
  fliP (PGA2_c33810): flagellar biosynthetic protein FliP [K02419]
  fliQ (PGA2_c34000): flagellar biosynthetic protein FliQ [K02420]
  fliR (PGA2_c33920): flagellar biosynthetic protein FliR [K02421]
  flhA (PGA2_c33910): flagellar biosynthetic protein FlhA [K02400]
  flhB (PGA2_c33930): flagellar biosynthetic protein FlhB [K02401]
  flgA (PGA2_c33970): putative flagella basal body P-ring formation protein FlgA [K02386]
  flgB (PGA2_c34030): putative flagellar basal-body rod protein FlgB [K02387]
  flgC (PGA2_c34020): flagellar basal-body rod protein FlgC [K02388]
  PGA2_c34110: putative flagellar hook capping protein [K02389]
  flgE (PGA2_c33770): flagellar hook protein FlgE [K02390]
  flgF (PGA2_c33990): flagellar basal-body rod protein FlgF [K02391]
  flgG (PGA2_c33980): flagellar basal-body rod protein FlgG [K02392]
  flgH (PGA2_c33960): flagellar L-ring protein FlgH [K02393]
  flgI (PGA2_c33800): flagellar P-ring protein FlgI [K02394]
  PGA2_c34090: putative rod-binding protein [K02395]
  flgK (PGA2_c33780): flagellar hook-associated protein FlgK [K02396]
  PGA2_c33790: hypothetical protein [K02397]
  PGA2_c34070: putative flagellin [K02406]
  motA (PGA2_c33880): chemotaxis protein MotA [K02556]
  PGA2_c33760: chemotaxis protein MotB-like protein [K02557]
  rpoD (PGA2_c08540): RNA polymerase sigma factor RpoD [K03086]
